Homologous recombination - Paenibacillus sp. Y412MC10
KEGG pathway gym03440
Organism: Paenibacillus sp. Y412MC10 (Prokaryotes > Bacteria > Bacilli > Paenibacillus)
Derived from the reference map by orthology, which does not show that the pathway is active here.
Class: Genetic Information Processing > Replication and repair

Genes:
  GYMC10_1570: single-stranded-DNA-specific exonuclease RecJ [K07462; EC 3.1.-.-]
  GYMC10_6322: single-strand binding protein [K03111]
  GYMC10_0004: DNA replication and repair protein RecF [K03629]
  GYMC10_1769: DNA repair protein RecO [K03584]
  GYMC10_0134: recombination protein RecR [K06187]
  GYMC10_4108: recA protein [K03553]
  GYMC10_4912: DNA polymerase I [K02335; EC 2.7.7.7]
  GYMC10_1558: Holliday junction DNA helicase RuvA [K03550]
  GYMC10_1559: Holliday junction DNA helicase RuvB [K03551; EC 5.6.2.4]
  GYMC10_1557: crossover junction endodeoxyribonuclease RuvC [K01159; EC 3.1.21.10]
  GYMC10_1962: ATP-dependent DNA helicase RecG [K03655; EC 5.6.2.4]
  GYMC10_4937: DNA polymerase III, alpha subunit [K02337; EC 2.7.7.7]
  GYMC10_4148: DNA polymerase III, alpha subunit [K03763; EC 2.7.7.7]
  GYMC10_0002: DNA polymerase III, beta subunit [K02338; EC 2.7.7.7]
  GYMC10_0132: DNA polymerase III, subunits gamma and tau [K02343; EC 2.7.7.7]
  GYMC10_1728: DNA polymerase III, delta subunit [K02340; EC 2.7.7.7]
  GYMC10_0017: DNA polymerase III, delta prime subunit [K02341; EC 2.7.7.7]
  GYMC10_4596: DNA polymerase III, epsilon subunit [K02342; EC 2.7.7.7]
  GYMC10_1949: primosomal protein N' [K04066; EC 5.6.2.4]
